One subsystem of 2702.479 (emmamglass/bacterialvaginosis_interactions), a genome-scale metabolic model of Gardnerella vaginalis: 15 reactions and 19 genes.
The model file names no subsystems; reactions are grouped by the subsystem or pathway that their identifiers have in BiGG, VMH, KEGG or MetaCyc, so a group may be only a fragment of its pathway.
The model names genes by KEGG entries, such as erm:EYR00_14535. These are probably homologs, not this organism's own genes.

1. Protein-N(pai)-phosphohistidine:sugar N(pai)-phosphotransferase, EC 2.7.1.69
   beta-Lactose + Protein N-pros-phosphohistidine ⇌ Lactose-6-phosphate + Protein histidine  (cytosol)
   Genes: erm:EYR00_14535 or laca:LAC1533_0055

2. Lactose galactohydrolase, EC 3.2.1.108
   H2O + beta-Lactose ⇌ beta D-Galactose + ALPHA-D-GLUCOSE  (cytosol)
   Genes: ttm:Tthe_1930 or gvh:HMPREF9231_1385 or alus:STSP2_02529 or lrs:PX52LOC_03356

3. Sucrose Alpha-Glucohydrolase, EC 3.2.1.10, 3.2.1.20, 3.2.1.26
   Sucrose + H2O ⇌ D-Fructose + ALPHA-D-GLUCOSE  (cytosol)
   Genes: gwc:GWCH70_0704 or bfb:VU15_05805 or ane:AN27039_2097 or bcac:CGC64_02485 or gvh:HMPREF9231_0082 or bpsc:BBPC_1736

4. Melibiose Galactohydrolase, EC 3.2.1.22
   Melibiose + H2O ⇌ alpha-D-Galactose + ALPHA-D-GLUCOSE  (cytosol)
   Genes: bcor:BCOR_0138

5. R06070, EC 3.2.1.-, 3.2.1.22
   Melitose + H2O ⇌ Sucrose + alpha-D-Galactose  (cytosol)
   Genes: bcor:BCOR_0138

6. R03634, EC 3.2.1.22
   Stachyose + H2O ⇌ Melitose + alpha-D-Galactose  (cytosol)
   Genes: bcor:BCOR_0138

7. 4-epimerase, EC 5.1.3.2
   UDP-glucose ⇌ UDP-galactose  (cytosol)
   Genes: con:TQ29_09885

8. UDPglucose:alpha-D-galactose-1-phosphate uridylyltransferase, EC 2.7.7.12
   D-Galactose 1-phosphate + UDP-glucose ⇌ UDP-galactose + Glucose-1-phosphate  (cytosol)
   Genes: gvg:HMPREF0421_21097 or gvg:HMPREF0421_21183

9. UDP-D-galactopyranose furanomutase, EC 5.4.99.9
   UDP-galactose ⇌ UDP-D-galacto-1,4-furanose  (cytosol)
   Genes: gvg:HMPREF0421_20414 or lacy:A4V08_23345

10. Manninotriose Galactohydrolase, EC 3.2.1.22
   Manninotriose + H2O ⇌ Galactose + Melibiose  (cytosol)
   Genes: bcor:BCOR_0138

11. ATP:D-galactose 1-phosphotransferase, EC 2.7.1.6
   Galactose + ATP ⇌ ADP + H+ + D-Galactose 1-phosphate  (cytosol)
   Genes: gvg:HMPREF0421_21182

12. Galactosylglycerol Galactohydrolase, EC 3.2.1.22
   Galactosylglycerol + H2O ⇌ Glycerol + Galactose  (cytosol)
   Genes: bcor:BCOR_0138

13. Melibiitol Galactohydrolase, EC 3.2.1.22
   Melibiitol + H2O ⇌ Sorbitol + Galactose  (cytosol)
   Genes: bcor:BCOR_0138

14. Epimelibiose Galactohydrolase, EC 3.2.1.22
   Epimelibiose + H2O ⇌ D-Mannose + Galactose  (cytosol)
   Genes: bcor:BCOR_0138

15. 3-O-Alpha-D-Galactosyl-1D-Myo-Inositol Galactohydrolase, EC 3.2.1.22
   Galactinol + H2O ⇌ L-Inositol + Galactose  (cytosol)
   Genes: bcor:BCOR_0138

Subsystem: Galactose metabolism